KBase model GCF_000012765.1: Pantothenate and CoA biosynthesis
Organism: Mycoplasma capricolum subsp. capricolum ATCC 27343
12 reactions and 3 genes.
The model file names no subsystems; reactions are grouped by the subsystem or pathway that their identifiers have in BiGG, VMH, KEGG or MetaCyc, so a group may be only a fragment of its pathway.

1. CoA:apo-[acyl-carrier-protein] pantetheinephosphotransferase, EC 2.7.8.-, 2.7.8.7
   CoA + apo-ACP <=> Adenosine 3-5-bisphosphate + ACP  (cytosol)
   Genes: MCAP_RS02020
   KEGG R01625

2. acyl carrier protein synthase, mitochondrial
   Adenosine 3-5-bisphosphate + 2 H+ + Phosphopantetheine => H2O + CoA  (cytosol)

3. 2,3-Dihydroxy-3-methylbutanoate:NADP+ oxidoreductase (isomerizing), EC 1.1.1.86
   NADPH + H+ + ALCTT => NADP + 2,3-Dihydroxy-isovalerate  (cytosol)
   KEGG R03051

4. 2,3-Dihydroxy-3-methylbutanoate hydro-lyase, EC 4.2.1.9
   2,3-Dihydroxy-isovalerate => H2O + 3-Methyl-2-oxobutanoate  (cytosol)
   KEGG R01209

5. 5,10-Methylenetetrahydrofolate:3-methyl-2-oxobutanoate hydroxymethyltransferase, EC 2.1.2.11
   H2O + 3-Methyl-2-oxobutanoate + 5-10-Methylenetetrahydrofolate => Tetrahydrofolate + 2-Dehydropantoate  (cytosol)
   KEGG R01226

6. (R)-Pantoate:NADP+ 2-oxidoreductase, EC 1.1.1.169
   NADPH + H+ + 2-Dehydropantoate => NADP + Pantoate  (cytosol)
   KEGG R02472

7. Pantothenate amidohydrolase, EC 3.5.1.22
   beta-Alanine + Pantoate => H2O + PAN  (cytosol)
   KEGG R02474

8. ATP:pantothenate 4'-phosphotransferase, EC 2.7.1.33
   ATP + PAN => ADP + H+ + 4-phosphopantothenate  (cytosol)
   KEGG R03018

9. (R)-4'-Phosphopantothenate:L-cysteine ligase, EC 6.3.2.5, 6.3.2.51
   ATP + L-Cysteine + 4-phosphopantothenate => PPi + AMP + 2 H+ + (R)-4'-Phosphopantothenoyl-L-cysteine  (cytosol)
   KEGG R04230

10. N-[(R)-4'-Phosphopantothenoyl]-L-cysteine carboxy-lyase, EC 4.1.1.36
   H+ + (R)-4'-Phosphopantothenoyl-L-cysteine => CO2 + Phosphopantetheine  (cytosol)
   KEGG R03269

11. ATP:pantetheine-4'-phosphate adenylyltransferase, EC 2.7.7.3
   ATP + Phosphopantetheine <=> PPi + Dephospho-CoA  (cytosol)
   Genes: coaD
   KEGG R03035

12. ATP:dephospho-CoA 3'-phosphotransferase, EC 2.7.1.24
   ATP + Dephospho-CoA => ADP + CoA + H+  (cytosol)
   Genes: coaE
   KEGG R00130